One subsystem of Paenibacillus_SEED_model (davidarturolr/BCOM4102), a genome-scale metabolic model of an organism or community that the file does not name: 4 reactions and 5 genes.
The model file names no subsystems; reactions are grouped by the subsystem or pathway that their identifiers have in BiGG, VMH, KEGG or MetaCyc, so a group may be only a fragment of its pathway.

1. glutamate racemase, EC 5.1.1.3
   L-Glutamate ⇌ D-Glutamate  (cytosol_0)
   Genes: (fig|6666666.757261.peg.2739 or fig|6666666.757261.peg.2698) or fig|6666666.757261.peg.4012

2. D glutamate hydro lyase cyclizing 5 oxo D proline forming, EC 4.2.1.48
   D-Glutamate ⇌ H2O + 5-Oxo-D-proline  (cytosol_0)
   Genes: fig|6666666.757261.peg.3472 or fig|6666666.757261.peg.4406

3. UDP-N-acetylmuramoyl-L-alanine:D-glutamate ligase(ADP-forming), EC 6.3.2.9
   ATP + UDP-N-acetylmuramoyl-L-alanine + D-Glutamate → ADP + Phosphate + H+ + UDP-N-acetylmuramoyl-L-alanyl-D-glutamate  (cytosol_0)
   Genes: unknown gene

4. UDP-N-acetylmuramate:L-alanine ligase (ADP-forming), EC 6.3.2.8
   UDP-MurNAc + ATP + L-Alanine → ADP + Phosphate + UDP-N-acetylmuramoyl-L-alanine + H+  (cytosol_0)
   Genes: unknown gene

Genes: fig|6666666.757261.peg.3472, fig|6666666.757261.peg.4406, fig|6666666.757261.peg.2739, fig|6666666.757261.peg.2698, fig|6666666.757261.peg.4012

Subsystem: D-Glutamine and D-glutamate metabolism